allOutput (diCenzo-GC/S_meliloti_pSymA_swapping): Pyruvate metabolism
Organism: an organism or community that the file does not name
10 reactions and 18 genes.
The model file names no subsystems; reactions are grouped by the subsystem or pathway that their identifiers have in BiGG, VMH, KEGG or MetaCyc, so a group may be only a fragment of its pathway.

1. Acetyl phosphate phosphohydrolase, EC 3.6.1.7
   H2O + Acetylphosphate → 2 H+ + Phosphate + Acetate  (cytosol)
   Genes: Annotated_BL225C.CDS.6804

2. L-Malate glyoxylate-lyase (CoA-acetylating), EC 2.3.3.9, 4.1.3.2
   H2O + Acetyl-CoA + Glyoxalate → CoA + H+ + L-Malate  (cytosol)
   Genes: Annotated_BL225C.CDS.10304

3. (S)-Malate:NADP+ oxidoreductase(oxaloacetate-decarboxylating), EC 1.1.1.38, 1.1.1.39
   NAD + L-Malate → NADH + Pyruvate + CO2  (cytosol)
   Genes: Annotated_BL225C.CDS.8723

4. (R)-Lactate:ferricytochrome-c 2-oxidoreductase, EC 1.1.2.4
   D-Lactate + Cytochrome c3+ ⇌ H+ + Pyruvate + Cytochrome c2+  (cytosol)
   Genes: Annotated_BL225C.CDS.9092

5. (S)-Lactate:ferricytochrome-c 2-oxidoreductase, EC 1.1.2.3
   2 Cytochrome c3+ + L-Lactate ⇌ 2 H+ + Pyruvate + 2 Cytochrome c2+  (cytosol)
   Genes: Annotated_BL225C.CDS.9251 or Annotated_BL225C.CDS.7234 or Annotated_BL225C.CDS.12259

6. ATP:pyruvate,orthophosphate phosphotransferase, EC 2.7.9.1
   H+ + Phosphate + ATP + Pyruvate ⇌ PPi + AMP + Phosphoenolpyruvate  (cytosol)
   Genes: Annotated_BL225C.CDS.7690

7. (S)-Malate:NADP+ oxidoreductase(oxaloacetate-decarboxylating), EC 1.1.1.40
   NADP + L-Malate → NADPH + Pyruvate + CO2  (cytosol)
   Genes: Annotated_BL225C.CDS.7175

8. (S)-lactaldehyde:NAD+ oxidoreductase, EC 1.2.1.-, 1.2.1.21, 1.2.1.22
   NAD + H2O + L-Lactaldehyde ⇌ NADH + 2 H+ + L-Lactate  (cytosol)
   Genes: ((Annotated_BL225C.CDS.10192 or Annotated_BL225C.CDS.12216) or (Annotated_BL225C.CDS.7378 and Annotated_BL225C.CDS.7378)) or ((Annotated_BL225C.CDS.3971 or Annotated_BL225C.CDS.12091))

9. S-(2-Hydroxyacyl)glutathione hydrolase, EC 3.1.2.6
   H2O + (R)-S-Lactoylglutathione → GSH + H+ + D-Lactate  (cytosol)
   Genes: Annotated_BL225C.CDS.9627 or Annotated_BL225C.CDS.12286 or Annotated_BL225C.CDS.12285

10. S Lactoylglutathione methylglyoxal lyase isomerizing, EC 4.4.1.5
   (R)-S-Lactoylglutathione ⇌ GSH + 2-Oxopropanal  (cytosol)
   Genes: Annotated_BL225C.CDS.8606